One subsystem of 193567.3 (emmamglass/PATHGENN), a genome-scale metabolic model of Streptococcus pyogenes SSI-1: 15 reactions and 10 genes.
The model file names no subsystems; reactions are grouped by the subsystem or pathway that their identifiers have in BiGG, VMH, KEGG or MetaCyc, so a group may be only a fragment of its pathway.
Gene identifiers with a prefix, such as spg:SpyM3_0761, appear to be sequence matches in KEGG and can belong to other species.

1. Dihydroneopterin Aldolase, EC 4.1.2.25
   Dihydroneopterin <=> Glycolaldehyde + 6-hydroxymethyl dihydropterin  (cytosol)
   Genes: spg:SpyM3_0761

2. 2-Amino-4-hydroxy-6-hydroxymethyl-7,8-dihydropteridine:4-, EC 2.5.1.15
   6-hydroxymethyl dihydropterin + ABEE <=> H2O + Dihydropteroate  (cytosol)
   Genes: spg:SpyM3_0760

3. 7,8-dihydrofolate synthetase, EC 6.3.2.12, 6.3.2.17
   ATP + L-Glutamate + Dihydropteroate => Dihydrofolate + ADP + Phosphate + H+  (cytosol)
   Genes: spg:SpyM3_0758 or spg:SpyM3_0547

4. 2-amino-4-hydroxy-6-hydroxymethyldihydropteridine diphosphokinase, EC 2.7.6.3
   ATP + 6-hydroxymethyl dihydropterin <=> AMP + 2 H+ + 2-Amino-4-hydroxy-6-hydroxymethyl-7-8-dihydropteridinediphosphate  (cytosol)
   Genes: spg:SpyM3_0762

5. (2-amino-4-hydroxy-7,8-dihydropteridin-6-yl)methyl-diphosphate:4-aminobenzoate 2-amino-4-hydroxydihydropteridine-6-methenyltransferase, EC 2.5.1.15
   ABEE + 2-Amino-4-hydroxy-6-hydroxymethyl-7-8-dihydropteridinediphosphate => Dihydropteroate + PPi  (cytosol)
   Genes: spg:SpyM3_0760

6. Gtp 8,9-Hydrolase, EC 3.5.4.16
   H2O + GTP => Formamidopyrimidine nucleoside triphosphate + H+  (cytosol)
   Genes: spg:SpyM3_0759 or fva:FV113G1_34140

7. Formamidopyrimidine Nucleoside Triphosphate Amidohydrolase, EC 3.5.4.16
   H2O + Formamidopyrimidine nucleoside triphosphate <=> 2,5-Diaminopyrimidine nucleoside triphosphate + Formate + H+  (cytosol)
   Genes: spg:SpyM3_0759 or fva:FV113G1_34140

8. 2,5-Diaminopyrimidine Nucleoside Triphosphate Mutase, EC 3.5.4.16
   2,5-Diaminopyrimidine nucleoside triphosphate <=> 2,5-Diamino-6-(5'-triphosphoryl-3',4'-trihydroxy-2'-oxopentyl)- amino-4-oxopyrimidine  (cytosol)
   Genes: spg:SpyM3_0759 or fva:FV113G1_34140

9. 2-Amino-4-Hydroxy-6-(Erythro-1,2,3-Trihydroxypropyl) Dihydropteridine Triphosphate Hydrolase, EC 3.5.4.16
   2,5-Diamino-6-(5'-triphosphoryl-3',4'-trihydroxy-2'-oxopentyl)- amino-4-oxopyrimidine => 7,8-Dihydroneopterin 3'-triphosphate + H2O  (cytosol)
   Genes: spg:SpyM3_0759 or fva:FV113G1_34140

10. Dihydroneopterin triphosphate pyrophosphatase, EC 3.6.1.-, 3.6.1.67
   H2O + 7,8-Dihydroneopterin 3'-triphosphate => Dihydroneopterin phosphate + PPi + H+  (cytosol)
   Genes: fre:Franean1_4065

11. 7-Aminomethyl-7-Carbaguanine:Nadp+ Oxidoreductase, EC 1.7.1.13
   Base Q + 2 NADP <=> 7-Cyano-7-deazaguanine + 2 NADPH + 3 H+  (cytosol)
   Genes: llo:LLO_0515

12. Aminodeoxychorismate Synthase, EC 2.6.1.85
   L-Glutamine + Chorismate <=> ADC + L-Glutamate  (cytosol)
   Genes: sps:SPs1712

13. Folylpolyglutamate synthase, EC 6.3.2.17
   ATP + L-Glutamate + Tetrahydrofolate <=> THF-L-glutamate + ADP + Phosphate + H+  (cytosol)
   Genes: spg:SpyM3_0758 or spg:SpyM3_0547

14. Tetrahydrofolyl-[Glu](n):L-glutamate gamma-ligase (ADP-forming), EC 6.3.2.17
   ATP + L-Glutamate <=> ADP + Phosphate + THF-L-glutamate  (cytosol)
   Genes: spg:SpyM3_0758 or spg:SpyM3_0547

15. Aminodeoxychorismate Lyase, EC 4.1.3.38
   ADC => Pyruvate + H+ + ABEE  (cytosol)
   Genes: sps:SPs1712

Genes: spg:SpyM3_0760, spg:SpyM3_0758, spg:SpyM3_0547, spg:SpyM3_0761, spg:SpyM3_0759, fva:FV113G1_34140, llo:LLO_0515, sps:SPs1712, spg:SpyM3_0762, fre:Franean1_4065

Subsystem: Folate biosynthesis